A KEGG organism pathway
Organism: Dactylosporangium aurantiacum (Prokaryotes > Bacteria > Actinomycetota > Dactylosporangium) (part 6 of 9)
The steps and any description are KEGG's general ones. This genome's genes are matched to them by orthology.

Further reactions
  5-Oxopentanoate <=> Glutarate. 5-Oxopentanoate + NAD+ + H2O <=> Glutarate + NADH + H+ (R02401, EC 1.2.1.20). Catalysed by succinate-semialdehyde dehydrogenase / glutarate-semialdehyde dehydrogenase: Daura_20440.
  (S)-2-Hydroxyglutarate <=> 2-Oxoglutarate. (S)-2-Hydroxyglutarate + Quinone <=> 2-Oxoglutarate + Hydroquinone (R12217, EC 1.1.5.13). Catalysed by (S)-2-hydroxyglutarate dehydrogenase: lhgO (Daura_08540).
  Glutaryl-CoA <=> Crotonoyl-CoA. Glutaryl-CoA + Electron-transferring flavoprotein <=> Crotonoyl-CoA + Reduced electron-transferring flavoprotein + CO2 (R02488, EC 1.3.8.6). Catalysed by glutaryl-CoA dehydrogenase: Daura_49070.
  (1R,6R)-6-Hydroxy-2-succinylcyclohexa-2,4-diene-1-carboxylate <=> 2-Succinylbenzoate. 2-Succinylbenzoate + H2O <=> (1R,6R)-6-Hydroxy-2-succinylcyclohexa-2,4-diene-1-carboxylate (R04031, EC 4.2.1.113). Catalysed by o-succinylbenzoate synthase: menC (Daura_40465).
  D-Glycerate <=> 2-Phospho-D-glycerate. D-Glycerate + ATP <=> 2-Phospho-D-glycerate + ADP (R08572, EC 2.7.1.165). Catalysed by glycerate 2-kinase: Daura_43250.
  2-Phosphoglycolate <=> Glycolate. 2-Phosphoglycolate + H2O <=> Glycolate + Orthophosphate (R01334, EC 3.1.3.18). Catalysed by phosphoglycolate phosphatase: Daura_49190.
  Glycolate + Oxygen <=> Glyoxylate + Hydrogen peroxide (R00475, EC 1.1.3.15). Catalysed by glycolate dehydrogenase FAD-linked subunit: Daura_02505, Daura_11180; glycolate dehydrogenase iron-sulfur subunit: Daura_11170.
  Malonyl-[acp] methyl ester <=> 3-Ketoglutaryl-[acp] methyl ester. Malonyl-[acp] methyl ester + Malonyl-[acyl-carrier protein] <=> 3-Ketoglutaryl-[acp] methyl ester + CO2 + Acyl-carrier protein (R10115, EC 2.3.1.179). Catalysed by 3-oxoacyl-[acyl-carrier-protein] synthase II: Daura_12950, Daura_12960, fabF.
  3-Ketoglutaryl-[acp] methyl ester <=> 3-Hydroxyglutaryl-[acp] methyl ester. 3-Ketoglutaryl-[acp] methyl ester + NADPH + H+ <=> 3-Hydroxyglutaryl-[acp] methyl ester + NADP+ (R10116, EC 1.1.1.100). Catalysed by 3-oxoacyl-[acyl-carrier protein] reductase: Daura_03605, fabG, Daura_09730, Daura_15465, Daura_29415, Daura_32700, Daura_44790, Daura_49860, Daura_49905, Daura_50065.
  Glutaryl-[acp] methyl ester <=> 3-Ketopimeloyl-[acp] methyl ester. Glutaryl-[acp] methyl ester + Malonyl-[acyl-carrier protein] <=> 3-Ketopimeloyl-[acp] methyl ester + CO2 + Acyl-carrier protein (R10119, EC 2.3.1.179). Catalysed by 3-oxoacyl-[acyl-carrier-protein] synthase II: Daura_12950, Daura_12960, fabF.
  3-Ketopimeloyl-[acp] methyl ester <=> 3-Hydroxypimeloyl-[acp] methyl ester. 3-Ketopimeloyl-[acp] methyl ester + NADPH + H+ <=> 3-Hydroxypimeloyl-[acp] methyl ester + NADP+ (R10120, EC 1.1.1.100). Catalysed by 3-oxoacyl-[acyl-carrier protein] reductase: Daura_03605, fabG, Daura_09730, Daura_15465, Daura_29415, Daura_32700, Daura_44790, Daura_49860, Daura_49905, Daura_50065.
  Demethylmenaquinol <=> Menaquinol. Demethylmenaquinol + S-Adenosyl-L-methionine <=> Menaquinol + S-Adenosyl-L-homocysteine (R09736, EC 2.1.1.163). Catalysed by demethylmenaquinone methyltransferase / 2-methoxy-6-polyprenyl-1,4-benzoquinol methylase: Daura_00945.
  4-Hydroxybenzoate + all-trans-Polyprenyl diphosphate <=> 4-Hydroxy-3-polyprenylbenzoate. all-trans-Polyprenyl diphosphate + 4-Hydroxybenzoate <=> 4-Hydroxy-3-polyprenylbenzoate + Diphosphate (R05000, EC 2.5.1.39). Catalysed by 4-hydroxybenzoate polyprenyltransferase: Daura_00750.
  4-Hydroxy-3-polyprenylbenzoate <=> 2-Polyprenylphenol. 2-Polyprenylphenol + CO2 <=> 4-Hydroxy-3-polyprenylbenzoate (R04985, EC 4.1.1.98). Catalysed by 4-hydroxy-3-polyprenylbenzoate decarboxylase: Daura_00755; flavin prenyltransferase: Daura_00760.
  2-Methoxy-6-all-trans-polyprenyl-1,4-benzoquinol <=> 5-Methoxy-2-methyl-3-(all-trans-polyprenyl)benzene-1,4-diol. S-Adenosyl-L-methionine + 2-Methoxy-6-all-trans-polyprenyl-1,4-benzoquinol <=> S-Adenosyl-L-homocysteine + 5-Methoxy-2-methyl-3-(all-trans-polyprenyl)benzene-1,4-diol (R09737, EC 2.1.1.201). Catalysed by demethylmenaquinone methyltransferase / 2-methoxy-6-polyprenyl-1,4-benzoquinol methylase: Daura_00945.
  UDP-glucose <=> UDP-glucuronate. UDP-glucose + H2O + 2 NAD+ <=> UDP-glucuronate + 2 NADH + 2 H+ (R00286, EC 1.1.1.22). Catalysed by UDPglucose 6-dehydrogenase: Daura_44310, Daura_47085.
  Xylitol <=> D-Xylulose. Xylitol + NAD+ <=> D-Xylulose + NADH + H+ (R01896, EC 1.1.1.14). Catalysed by L-iditol 2-dehydrogenase: Daura_25950.
  D-Xylulose <=> D-Xylulose 5-phosphate. ATP + D-Xylulose <=> ADP + D-Xylulose 5-phosphate (R01639, EC 2.7.1.17). Catalysed by xylulokinase: xylB (Daura_09135).
  trans-Cinnamate <=> cis-3-(3-Carboxyethenyl)-3,5-cyclohexadiene-1,2-diol. trans-Cinnamate + Oxygen + NADH + H+ <=> cis-3-(3-Carboxyethenyl)-3,5-cyclohexadiene-1,2-diol + NAD+ (R06783, EC 1.14.12.19). Catalysed by 3-phenylpropionate/trans-cinnamate dioxygenase ferredoxin reductase component: Daura_44520; 3-phenylpropionate/trans-cinnamate dioxygenase ferredoxin component: Daura_09625.
  trans-3-Hydroxycinnamate <=> trans-2,3-Dihydroxycinnamate. trans-3-Hydroxycinnamate + Oxygen + NADH + H+ <=> trans-2,3-Dihydroxycinnamate + H2O + NAD+ (R06787, EC 1.14.13.127). Catalysed by 3-(3-hydroxy-phenyl)propionate hydroxylase: Daura_12150, Daura_17805.
  Tetracycline <=> Chlortetracycline. Tetracycline + FADH2 + Cl- + Oxygen + H+ <=> Chlortetracycline + FAD + 2 H2O (R11478, EC 1.14.19.49). Catalysed by tetracycline 7-halogenase / FADH2 O2-dependent halogenase: Daura_27000, Daura_37810.
  L-Galactose <=> L-Galactono-1,4-lactone. L-Galactose + NAD+ <=> L-Galactono-1,4-lactone + NADH + H+ (R07675, EC 1.1.1.122). Catalysed by D-threo-aldose 1-dehydrogenase: Daura_11600, Daura_18935.
  Isopenicillin N <=> Penicillin N (R04147, EC 5.1.1.17). Catalysed by isopenicillin-N epimerase: Daura_07780.
  Pyruvate <=> L-Alanine. L-Alanine + 2-Oxoglutarate <=> Pyruvate + L-Glutamate (R00258, EC 2.6.1.2). Catalysed by alanine-synthesizing transaminase: Daura_37075.
  N-Acetyl-L-citrulline <=> L-Citrulline. N-Acetyl-L-citrulline + H2O <=> Acetate + L-Citrulline (R09107, EC 3.5.1.16). Catalysed by acetylornithine deacetylase: Daura_11790.
  Anthraniloyl-CoA <=> 2-Methylquinolin-4-ol. Anthraniloyl-CoA + 2 Malonyl-CoA <=> 2-Methylquinolin-4-ol + 3 CO2 + 3 CoA (R12049, EC 2.3.1.-). Catalysed by acyl carrier protein: Daura_12970, Daura_43795.
  Indoleglycerol phosphate <=> Indole. Indoleglycerol phosphate <=> Indole + D-Glyceraldehyde 3-phosphate (R02340, EC 4.2.1.20). Catalysed by tryptophan synthase alpha chain: Daura_42350, trpA; tryptophan synthase beta chain: trpB; tryptophan synthase beta chain: Daura_39310.
  Acetate <=> Acetyl-CoA. ATP + Acetate + CoA <=> AMP + Diphosphate + Acetyl-CoA (R00235, EC 6.2.1.1). Catalysed by acetyl-CoA synthetase: acs (Daura_01125), Daura_17930, acsA (Daura_21485).
  L-Gulonate <=> L-Gulono-1,4-lactone. L-Gulono-1,4-lactone + H2O <=> L-Gulonate (R02933, EC 3.1.1.17). Catalysed by gluconolactonase: Daura_30165.
  5,10-Methylenetetrahydrofolate <=> 5-Methyltetrahydrofolate. 5-Methyltetrahydrofolate + NAD+ <=> 5,10-Methylenetetrahydrofolate + NADH + H+ (R07168, EC 1.5.1.54). Catalysed by methylenetetrahydrofolate reductase (NADH): metF (Daura_42855).
  2-Oxo-3-hydroxy-4-phosphobutanoate <=> O-Phospho-4-hydroxy-L-threonine. O-Phospho-4-hydroxy-L-threonine + 2-Oxoglutarate <=> 2-Oxo-3-hydroxy-4-phosphobutanoate + L-Glutamate (R05085, EC 2.6.1.52). Catalysed by phosphoserine aminotransferase: Daura_49105.
  Pyridoxine phosphate <=> Pyridoxal phosphate. Pyridoxine phosphate + Oxygen <=> Hydrogen peroxide + Pyridoxal phosphate (R00278, EC 1.4.3.5). Catalysed by pyridoxamine 5'-phosphate oxidase: pdxH (Daura_49095).
  L-4-Hydroxyphenylglycine + L-Arginine + L-Serine <=> Nocardicin G. 5 ATP + 3 L-4-Hydroxyphenylglycine + L-Arginine + L-Serine + H2O <=> 5 AMP + 5 Diphosphate + Nocardicin G + L-4-Hydroxyphenylglycyl-L-arginine (R10880). Catalysed by MbtH protein: Daura_16070, Daura_17695, Daura_18480, Daura_29845, Daura_30080, Daura_34415.
  O-Phospho-L-serine <=> N-[(2S)-2-Amino-2-carboxyethyl]-L-glutamate. O-Phospho-L-serine + L-Glutamate <=> N-[(2S)-2-Amino-2-carboxyethyl]-L-glutamate + Orthophosphate (R11705, EC 2.5.1.140). Catalysed by N-(2-amino-2-carboxyethyl)-L-glutamate synthase: sbnA (Daura_24725).
  2-[(L-Alanin-3-ylcarbamoyl)methyl]-2-hydroxybutanedioate <=> 2-[(2-Aminoethylcarbamoyl)methyl]-2-hydroxybutanedioate. 2-[(L-Alanin-3-ylcarbamoyl)methyl]-2-hydroxybutanedioate <=> 2-[(2-Aminoethylcarbamoyl)methyl]-2-hydroxybutanedioate + CO2 (R12309, EC 4.1.1.117). Catalysed by 2-[(L-alanin-3-ylcarbamoyl)methyl]-2-hydroxybutanedioate decarboxylase: Daura_26770.
  Phosphoenolpyruvate <=> 3-Phosphonopyruvate (R00661, EC 5.4.2.9). Catalysed by phosphoenolpyruvate phosphomutase: Daura_24720.
  Thiamin monophosphate <=> Thiamine. Thiamin monophosphate + H2O <=> Thiamine + Orthophosphate (R02135, EC 3.1.3.100). Catalysed by ribosome biogenesis GTPase / thiamine phosphate phosphatase: rsgA (Daura_05175), rsgA (Daura_09450).
  L-Tryptophan <=> Tryptamine. L-Tryptophan <=> Tryptamine + CO2 (R00685, EC 4.1.1.105, 4.1.1.28). Catalysed by aromatic-L-amino-acid/L-tryptophan decarboxylase: Daura_29260.
  2-trans,6-trans-Farnesal <=> Farnesoic acid. 2-trans,6-trans-Farnesal + NAD+ + H2O <=> Farnesoic acid + NADH + H+ (R08146, EC 1.2.1.3). Catalysed by aldehyde dehydrogenase (NAD+): Daura_04455, Daura_41415.
  (S)-Malate <=> Glyoxylate. (S)-Malate + CoA <=> Acetyl-CoA + H2O + Glyoxylate (R00472, EC 2.3.3.9). Catalysed by malate synthase: aceB (Daura_11185).
  Maleic acid <=> Fumarate (R01087, EC 5.2.1.1). Catalysed by maleate isomerase: Daura_27035, Daura_34925.
  L-Threonine <=> 2-Oxobutanoate. L-Threonine <=> 2-Oxobutanoate + Ammonia (R00996, EC 4.3.1.19). Catalysed by threonine dehydratase: Daura_10550, Daura_37125, Daura_47250, Daura_49935.
  (Gal)1 (GlcNAc)2 (S)1 <=> (Gal)1 (GlcNAc)1 (S)1. G13074 + H2O <=> G01391 + N-Acetyl-D-glucosamine (R07809, EC 3.2.1.52). Catalysed by hexosaminidase: Daura_21500, Daura_41485.
  (Gal)1 (GlcNAc)2 (S)2 <=> (Gal)1 (GlcNAc)1 (S)1. G13073 + H2O <=> G01391 + N-Acetyl-D-glucosamine 6-sulfate (R07810, EC 3.2.1.52). Catalysed by hexosaminidase: Daura_21500, Daura_41485.
  L-Tyrosine <=> Tyramine. L-Tyrosine <=> Tyramine + CO2 (R00736, EC 4.1.1.28). Catalysed by aromatic-L-amino-acid/L-tryptophan decarboxylase: Daura_29260.
  Very-long-chain acyl-CoA <=> Very-long-chain alpha-carboxyacyl-CoA. ATP + Very-long-chain acyl-CoA + HCO3- <=> ADP + Orthophosphate + Very-long-chain alpha-carboxyacyl-CoA (R13256, EC 6.4.1.-). Catalysed by acetyl-CoA/propionyl-CoA/long-chain acyl-CoA carboxylase, biotin carboxylase, biotin carboxyl carrier protein: Daura_04570; propionyl-CoA/long-chain acyl-CoA carboxylase carboxyl transferase subunit: Daura_04625.
  L-2-Aminoadipate <=> LysW-gamma-L-alpha-aminoadipate. L-2-Aminoadipate + alpha-Aminoadipate carrier protein LysW + ATP <=> LysW-gamma-L-alpha-aminoadipate + ADP + Orthophosphate (R09775, EC 6.3.2.43). Catalysed by [lysine-biosynthesis-protein LysW]---L-2-aminoadipate ligase: lysX (Daura_16095).
  LysW-gamma-L-alpha-aminoadipyl 6-phosphate <=> LysW-gamma-L-alpha-aminoadipate 6-semialdehyde. LysW-gamma-L-alpha-aminoadipyl 6-phosphate + NADPH + H+ <=> LysW-gamma-L-alpha-aminoadipate 6-semialdehyde + NADP+ + Orthophosphate (R09777, EC 1.2.1.103). Catalysed by [amino group carrier protein]-6-phospho-L-2-aminoadipate/5-phospho-L-glutamate reductase: argC (Daura_16045).
  3-Oxopropanoate <=> Acetyl-CoA. 3-Oxopropanoate + CoA + NAD+ <=> Acetyl-CoA + CO2 + NADH + H+ (R00705, EC 1.2.1.18, 1.2.1.27). Catalysed by malonate-semialdehyde dehydrogenase (acetylating) / methylmalonate-semialdehyde dehydrogenase: Daura_12035.
  3-Oxopropanoate <=> Acetyl-CoA. 3-Oxopropanoate + CoA + NADP+ <=> Acetyl-CoA + CO2 + NADPH + H+ (R00706, EC 1.2.1.18). Catalysed by malonate-semialdehyde dehydrogenase (acetylating) / methylmalonate-semialdehyde dehydrogenase: Daura_12035.
  O-Phospho-L-homoserine <=> L-Threonine. O-Phospho-L-homoserine + H2O <=> L-Threonine + Orthophosphate (R01466, EC 4.2.3.1). Catalysed by threonine synthase: Daura_02430, Daura_06580.
  LysW-L-glutamyl 5-phosphate <=> LysW-L-glutamate 5-semialdehyde. LysW-L-glutamyl 5-phosphate + NADPH + H+ <=> LysW-L-glutamate 5-semialdehyde + NADP+ + Orthophosphate (R10931, EC 1.2.1.106). Catalysed by [amino group carrier protein]-6-phospho-L-2-aminoadipate/5-phospho-L-glutamate reductase: argC.
  L-Ribulose 5-phosphate <=> D-Xylulose 5-phosphate (R05850, EC 5.1.3.4). Catalysed by L-ribulose-5-phosphate 4-epimerase: Daura_34215.
  D-Galacturonate <=> D-Tagaturonate (R01983, EC 5.3.1.12). Catalysed by glucuronate isomerase: uxaC.
  Acetoacetate <=> (R)-3-Hydroxybutanoate. (R)-3-Hydroxybutanoate + NAD+ <=> Acetoacetate + NADH + H+ (R01361, EC 1.1.1.30). Catalysed by 3-hydroxybutyrate dehydrogenase: Daura_40915.
  dTDP-4-oxo-2,6-dideoxy-D-allose <=> dTDP-4-oxo-2,6-dideoxy-L-mannose (R06433, EC 5.1.3.-). Catalysed by 5-epimerase: Daura_37960.
  3-Aminopropanal <=> beta-Alanine. 3-Aminopropanal + NAD+ + H2O <=> beta-Alanine + NADH + H+ (R00904, EC 1.2.1.3). Catalysed by aldehyde dehydrogenase (NAD+): Daura_04455, Daura_41415.
  8-Amino-7-(carboxyamino)nonanoate <=> Dethiobiotin. 8-Amino-7-(carboxyamino)nonanoate + ATP <=> Dethiobiotin + ADP + Orthophosphate (R12934, EC 6.3.3.3). Catalysed by dethiobiotin synthetase: bioD.
  D-Glucose 1-phosphate <=> CDP-glucose. CTP + D-Glucose 1-phosphate <=> Diphosphate + CDP-glucose (R00956, EC 2.7.7.33). Catalysed by glucose-1-phosphate cytidylyltransferase: Daura_06930.
  CDP-3,6-dideoxy-D-glucose <=> CDP-3,6-dideoxy-D-mannose (R04266, EC 5.1.3.10). Catalysed by CDP-paratose 2-epimerase: Daura_00280.
  UDP-N-acetyl-alpha-D-glucosamine <=> UDP-N-acetyl-2-amino-2-deoxy-D-glucuronate. UDP-N-acetyl-alpha-D-glucosamine + 2 NAD+ + H2O <=> UDP-N-acetyl-2-amino-2-deoxy-D-glucuronate + 2 NADH + 2 H+ (R00421, EC 1.1.1.136). Catalysed by UDP-N-acetyl-D-glucosamine dehydrogenase: Daura_02210.
  S-Adenosyl-L-homocysteine <=> L-Homocysteine. S-Adenosyl-L-homocysteine + H2O <=> Adenosine + L-Homocysteine (R00192, EC 3.13.2.1). Catalysed by adenosylhomocysteinase: Daura_26970, Daura_46835.
  1D-myo-Inositol 3-phosphate <=> myo-Inositol. 1D-myo-Inositol 3-phosphate + H2O <=> myo-Inositol + Orthophosphate (R01187, EC 3.1.3.25). Catalysed by myo-inositol-1(or 4)-monophosphatase: Daura_08620, Daura_16860, Daura_23050.
  N4-Acetylaminobutanal <=> 4-Acetamidobutanoate. N4-Acetylaminobutanal + NAD+ + H2O <=> 4-Acetamidobutanoate + NADH + H+ (R05050, EC 1.2.1.3). Catalysed by aldehyde dehydrogenase (NAD+): Daura_04455, Daura_41415.
  5-Hydroxy-L-tryptophan <=> Serotonin. 5-Hydroxy-L-tryptophan <=> Serotonin + CO2 (R02701, EC 4.1.1.28). Catalysed by aromatic-L-amino-acid/L-tryptophan decarboxylase: Daura_29260.
  3,4-Dihydroxy-L-phenylalanine <=> Dopamine. 3,4-Dihydroxy-L-phenylalanine <=> Dopamine + CO2 (R02080, EC 4.1.1.28). Catalysed by aromatic-L-amino-acid/L-tryptophan decarboxylase: Daura_29260.
  2-Oxo-2,3-dihydrofuran-5-acetate <=> 3-Oxoadipate. 2-Oxo-2,3-dihydrofuran-5-acetate + H2O <=> 3-Oxoadipate (R02991, EC 3.1.1.24). Catalysed by 3-oxoadipate enol-lactonase: pcaD (Daura_36530).
  sn-Glycerol 3-phosphate <=> 1-Acyl-sn-glycerol 3-phosphate. sn-Glycerol 3-phosphate + Acyl-CoA <=> 1-Acyl-sn-glycerol 3-phosphate + CoA (R00851, EC 2.3.1.15). Catalysed by glycerol-3-phosphate O-acyltransferase: Daura_24335.
  1-Acyl-sn-glycerol 3-phosphate <=> Phosphatidate. Phosphatidate + CoA <=> 1-Acyl-sn-glycerol 3-phosphate + Acyl-CoA (R02241, EC 2.3.1.51). Catalysed by 1-acyl-sn-glycerol-3-phosphate acyltransferase: Daura_32845, Daura_43035, Daura_45805.
  Monodechloroaminopyrrolnitrin <=> Aminopyrrolnitrin. Monodechloroaminopyrrolnitrin + FADH2 + Cl- + Oxygen + H+ <=> Aminopyrrolnitrin + FAD + 2 H2O (R11106, EC 1.14.19.-). Catalysed by tetracycline 7-halogenase / FADH2 O2-dependent halogenase: Daura_27000, Daura_37810.
  dTDP-3-oxo-2,6-dideoxy-D-glucose <=> dTDP-2,6-dideoxy-D-kanosamine (R08928). Catalysed by dTDP-3-amino-2,3,6-trideoxy-4-keto-D-glucose/dTDP-3-amino-3,4,6-trideoxy-alpha-D-glucose/dTDP-2,6-dideoxy-D-kanosamine transaminase: Daura_37950.
  2,5-Dioxopentanoate <=> 2-Oxoglutarate. 2,5-Dioxopentanoate + NADP+ + H2O <=> 2-Oxoglutarate + NADPH + H+ (R00264, EC 1.2.1.3). Catalysed by aldehyde dehydrogenase (NAD+): Daura_04455, Daura_41415.
  3-(Methylthio)acryloyl-CoA <=> Methanethiol + Acetaldehyde. 3-(Methylthio)acryloyl-CoA + 2 H2O <=> Acetaldehyde + Methanethiol + CoA + CO2 (R10936, EC 4.2.1.155). Catalysed by (methylthio)acryloyl-CoA hydratase: Daura_31230.
  dTDP-4-oxo-6-deoxy-D-glucose <=> dTDP-4-amino-4,6-dideoxy-D-galactose. dTDP-4-amino-4,6-dideoxy-D-galactose + 2-Oxoglutarate <=> dTDP-4-oxo-6-deoxy-D-glucose + L-Glutamate (R04438, EC 2.6.1.59). Catalysed by dTDP-4-amino-4,6-dideoxygalactose transaminase: rffA (Daura_49875).
  Prephenate <=> 3-(4-Hydroxyphenyl)pyruvate. Prephenate + NAD+ <=> 3-(4-Hydroxyphenyl)pyruvate + CO2 + NADH + H+ (R01728, EC 1.3.1.12). Catalysed by prephenate dehydrogenase: Daura_49385.
  1-Acylglycerol <=> Glycerol. 1-Acylglycerol + H2O <=> Glycerol + Fatty acid (R01351, EC 3.1.1.23). Catalysed by acylglycerol lipase: Daura_34200.
  Pectin <=> Pectate. Pectin + n H2O <=> n Methanol + Pectate (R02362, EC 3.1.1.11). Catalysed by pectinesterase: Daura_39465.
  Phosphatidate <=> CDP-diacylglycerol. CTP + Phosphatidate <=> Diphosphate + CDP-diacylglycerol (R01799, EC 2.7.7.41). Catalysed by phosphatidate cytidylyltransferase: Daura_07855.
  L-Arogenate <=> L-Phenylalanine. L-Arogenate <=> L-Phenylalanine + H2O + CO2 (R00691, EC 4.2.1.51). Catalysed by prephenate dehydratase: pheA.
  L-Glutamate 5-semialdehyde <=> L-Glutamate. L-Glutamate 5-semialdehyde + NADP+ + H2O <=> L-Glutamate + NADPH + H+ (R13148, EC 1.2.1.88). Catalysed by 1-pyrroline-5-carboxylate dehydrogenase: pruA (Daura_46690).
  L-Ornithine <=> Putrescine. L-Ornithine <=> Putrescine + CO2 (R00670, EC 4.1.1.17). Catalysed by ornithine decarboxylase: Daura_26180, Daura_34250.
  Sphingosine 1-phosphate <=> Ethanolamine phosphate. Sphingosine 1-phosphate <=> Ethanolamine phosphate + Hexadecenal (R06516, EC 4.1.2.27). Catalysed by sphinganine-1-phosphate aldolase: Daura_48300.
  Betaine aldehyde <=> Betaine. Betaine aldehyde + NAD+ + H2O <=> Betaine + NADH + 2 H+ (R02565, EC 1.2.1.8). Catalysed by betaine-aldehyde dehydrogenase: Daura_33555, Daura_46875.
  Betaine aldehyde <=> Betaine. Betaine aldehyde + NADP+ + H2O <=> Betaine + NADPH + 2 H+ (R02566, EC 1.2.1.8). Catalysed by betaine-aldehyde dehydrogenase: Daura_33555, Daura_46875.
  D-Arginine <=> 5-Guanidino-2-oxopentanoate. D-Arginine + Acceptor + H2O <=> 5-Guanidino-2-oxopentanoate + Ammonia + Reduced acceptor (R11018, EC 1.4.99.6). Catalysed by D-arginine dehydrogenase: Daura_45650.
  Hexadecanoic acid <=> Palmitoyl-CoA. ATP + Hexadecanoic acid + CoA <=> AMP + Palmitoyl-CoA + Diphosphate (R01280, EC 6.2.1.3). Catalysed by long-chain-fatty-acid---CoA ligase: Daura_03335, Daura_05495, Daura_20015, Daura_20040, Daura_37455, Daura_38405, Daura_41390, Daura_42430, Daura_43075.
  Ubiquinone + NADH + H+ => Ubiquinol + NAD+. Ubiquinone + NADH + H+ + 4 H+ <=> Ubiquinol + NAD+ + 4 H+ (R11945, EC 7.1.1.2). Catalysed by NADH-quinone oxidoreductase subunit E: nuoE (Daura_00980); NADH-quinone oxidoreductase subunit F: nuoF (Daura_00985); NADH-quinone oxidoreductase subunit G: Daura_00990; NADH-quinone oxidoreductase subunit H: nuoH (Daura_00995), Daura_21795, nuoH (Daura_48285); NADH-quinone oxidoreductase subunit I: nuoI (Daura_01000), Daura_48280; NADH-quinone oxidoreductase subunit J: Daura_01005, Daura_21800, Daura_48270; NADH-quinone oxidoreductase subunit K: nuoK (Daura_01010), nuoK (Daura_48265); NADH-quinone oxidoreductase subunit L: nuoL (Daura_01015), Daura_21810, Daura_48260; NADH-quinone oxidoreductase subunit M: Daura_01020, Daura_21815, Daura_48255; NADH-quinone oxidoreductase subunit N: nuoN (Daura_01025), Daura_21820, Daura_48250; NAD(P)H-quinone oxidoreductase subunit 4L: Daura_21805.
  D-Ribose 5-phosphate <=> 5-Phospho-alpha-D-ribose 1-diphosphate. ATP + D-Ribose 5-phosphate <=> AMP + 5-Phospho-alpha-D-ribose 1-diphosphate (R01049, EC 2.7.6.1). Catalysed by ribose-phosphate pyrophosphokinase: Daura_04270, Daura_33835.
  D-Ribose 5-phosphate + D-Glyceraldehyde 3-phosphate + L-Glutamine <=> Pyridoxal phosphate. D-Ribose 5-phosphate + D-Glyceraldehyde 3-phosphate + L-Glutamine <=> Pyridoxal phosphate + L-Glutamate + 3 H2O + Orthophosphate (R10089, EC 4.3.3.6). Catalysed by pyridoxal 5'-phosphate synthase pdxS subunit: pdxS (Daura_41075); pyridoxal 5'-phosphate synthase pdxT subunit: pdxT (Daura_41070).
  2-Oxoadipate <=> Glutaryl-CoA. 2-Oxoadipate + CoA + NAD+ <=> Glutaryl-CoA + CO2 + NADH + H+ (R01933, EC 1.2.1.-). Catalysed by dihydrolipoyl dehydrogenase: lpdA; 2-oxoglutarate dehydrogenase E2 component (dihydrolipoamide succinyltransferase): Daura_17670.
  Malonyl-[acyl-carrier protein] + Hexadecanoyl-[acp] <=> 3-Oxostearoyl-[acp]. Hexadecanoyl-[acp] + Malonyl-[acyl-carrier protein] <=> 3-Oxostearoyl-[acp] + Acyl-carrier protein + CO2 (R07762, EC 2.3.1.179). Catalysed by 3-oxoacyl-[acyl-carrier-protein] synthase II: Daura_12950, Daura_12960, fabF.
  3-Oxostearoyl-[acp] <=> (3R)-3-Hydroxyoctadecanoyl-[acyl-carrier protein]. 3-Oxostearoyl-[acp] + NADPH + H+ <=> (3R)-3-Hydroxyoctadecanoyl-[acyl-carrier protein] + NADP+ (R07763, EC 1.1.1.100). Catalysed by 3-oxoacyl-[acyl-carrier protein] reductase: Daura_03605, fabG, Daura_09730, Daura_15465, Daura_29415, Daura_32700, Daura_44790, Daura_49860, Daura_49905, Daura_50065.
  Retinol <=> Retinal. Retinol + NAD+ <=> Retinal + NADH + H+ (R02124, EC 1.1.1.1). Catalysed by S-(hydroxymethyl)glutathione dehydrogenase / alcohol dehydrogenase: Daura_41420; alcohol dehydrogenase, propanol-preferring: Daura_18040, Daura_29545.
  CoA <=> Acyl-carrier protein. CoA + Apo-[acyl-carrier protein] <=> Adenosine 3',5'-bisphosphate + Acyl-carrier protein (R01625, EC 2.7.8.7). Catalysed by enterobactin synthetase component D / holo-[acyl-carrier protein] synthase: Daura_21040, Daura_29765.
  Acyl-carrier protein <=> Pantetheine 4'-phosphate. Acyl-carrier protein + H2O <=> Pantetheine 4'-phosphate + Apo-[acyl-carrier protein] (R01623, EC 3.1.4.14). Catalysed by [acyl-carrier-protein] phosphodiesterase: Daura_04045.
  Hexadecanoyl-[acp] <=> Hexadecenoyl-[acyl-carrier protein]. Hexadecanoyl-[acp] + 2 Reduced ferredoxin + Oxygen + 2 H+ <=> Hexadecenoyl-[acyl-carrier protein] + 2 Oxidized ferredoxin + 2 H2O (R08161, EC 1.14.19.2). Catalysed by acyl-[acyl-carrier protein] desaturase: Daura_26160.
  Acetoacetyl-CoA <=> Acetoacetate. ATP + Acetoacetate + CoA <=> AMP + Diphosphate + Acetoacetyl-CoA (R01357, EC 6.2.1.16). Catalysed by acetoacetyl-CoA synthetase: Daura_31235, Daura_47010.
  Acetoacetyl-CoA <=> (S)-3-Hydroxybutanoyl-CoA. (S)-3-Hydroxybutanoyl-CoA + NADP+ <=> Acetoacetyl-CoA + NADPH + H+ (R01976, EC 1.1.1.157). Catalysed by 3-hydroxybutyryl-CoA dehydrogenase: Daura_06765, Daura_06845.
  (S)-3-Hydroxybutanoyl-CoA <=> (R)-3-Hydroxybutanoyl-CoA (R03276, EC 5.1.2.3). Catalysed by 3-hydroxyacyl-CoA dehydrogenase / enoyl-CoA hydratase / 3-hydroxybutyryl-CoA epimerase: Daura_26530, Daura_27630.
  Butanoyl-CoA <=> Crotonoyl-CoA. Butanoyl-CoA + NADP+ <=> Crotonoyl-CoA + NADPH + H+ (R09738, EC 1.3.1.86). Catalysed by crotonyl-CoA reductase: ccrA (Daura_06955).
  Crotonoyl-CoA <=> Butanoyl-CoA. Butanoyl-CoA + NAD+ <=> Crotonoyl-CoA + NADH + H+ (R01171, EC 1.3.1.44). Catalysed by enoyl-[acyl-carrier protein] reductase / trans-2-enoyl-CoA reductase (NAD+): Daura_17145.
  3-Oxopropanoate <=> beta-Alanine. beta-Alanine + 2-Oxoglutarate <=> 3-Oxopropanoate + L-Glutamate (R00908, EC 2.6.1.19, 2.6.1.55). Catalysed by 4-aminobutyrate aminotransferase: Daura_10005; 4-aminobutyrate aminotransferase / (S)-3-amino-2-methylpropionate transaminase / 5-aminovalerate transaminase: gabT; taurine---2-oxoglutarate transaminase: Daura_12075.
  Propanoyl-CoA <=> Propanoyl phosphate. Propanoyl-CoA + Orthophosphate <=> Propanoyl phosphate + CoA (R00921, EC 2.3.1.8). Catalysed by phosphate acetyltransferase: pta.
  Propanoyl-CoA <=> 2-Methylacetoacetyl-CoA. Propanoyl-CoA + Acetyl-CoA <=> CoA + 2-Methylacetoacetyl-CoA (R00927, EC 2.3.1.16). Catalysed by acetyl-CoA acyltransferase: Daura_08775, Daura_27565.
  Propanoyl-CoA <=> Enzyme N6-(S-propyldihydrolipoyl)lysine. Propanoyl-CoA + Enzyme N6-(dihydrolipoyl)lysine <=> CoA + Enzyme N6-(S-propyldihydrolipoyl)lysine (R10998, EC 2.3.1.168). Catalysed by 2-oxoisovalerate dehydrogenase E2 component (dihydrolipoyl transacylase): Daura_00520, Daura_28325, Daura_38135.
  2,5-Dichloro-4-oxohex-2-enedioate <=> 2,5-Dichloro-carboxymethylenebut-2-en-4-olide. 2,5-Dichloro-carboxymethylenebut-2-en-4-olide + H2O <=> 2,5-Dichloro-4-oxohex-2-enedioate (R06835, EC 3.1.1.45). Catalysed by carboxymethylenebutenolidase: Daura_13735, Daura_17715, Daura_41745.
  L-Glutamate <=> L-Glutamine. L-Glutamine + H2O <=> L-Glutamate + Ammonia (R00256, EC 3.5.1.2, 6.3.5.5). Catalysed by carbamoyl-phosphate synthase large subunit: carB; carbamoyl-phosphate synthase small subunit: carA; phosphoribosylformylglycinamidine synthase subunit PurQ / glutaminase: purQ.
  2-Oxoglutarate <=> L-Glutamate. 2 L-Glutamate + NADP+ <=> L-Glutamine + 2-Oxoglutarate + NADPH + H+ (R00114, EC 1.4.1.13). Catalysed by glutamate synthase (NADPH) large chain: gltB; glutamate synthase (NADPH) small chain: Daura_09050, Daura_25905.
  L-Glutamate <=> (S)-1-Pyrroline-5-carboxylate. (S)-1-Pyrroline-5-carboxylate + NAD+ + 2 H2O <=> L-Glutamate + NADH + H+ (R00707, EC 1.2.1.88). Catalysed by 1-pyrroline-5-carboxylate dehydrogenase: pruA.
  2-Oxoglutarate <=> L-Glutamate. L-Glutamate + NAD+ + H2O <=> 2-Oxoglutarate + Ammonia + NADH + H+ (R00243, EC 1.4.1.2). Catalysed by glutamate dehydrogenase: Daura_07030, Daura_30590.
  Glycine + 2-Oxoglutarate <=> Glyoxylate + L-Glutamate. Glycine + H2O + Oxygen <=> Glyoxylate + Ammonia + Hydrogen peroxide (R00366, EC 1.4.3.3). Catalysed by D-amino-acid oxidase: Daura_07455, Daura_28770, Daura_28785.
  L-erythro-4-Hydroxyglutamate <=> L-1-Pyrroline-3-hydroxy-5-carboxylate. L-1-Pyrroline-3-hydroxy-5-carboxylate + NAD+ + 2 H2O <=> L-erythro-4-Hydroxyglutamate + NADH + H+ (R04444, EC 1.2.1.88). Catalysed by 1-pyrroline-5-carboxylate dehydrogenase: pruA.
  L-erythro-4-Hydroxyglutamate <=> L-1-Pyrroline-3-hydroxy-5-carboxylate. L-1-Pyrroline-3-hydroxy-5-carboxylate + NADP+ + 2 H2O <=> L-erythro-4-Hydroxyglutamate + NADPH + H+ (R04445, EC 1.2.1.88). Catalysed by 1-pyrroline-5-carboxylate dehydrogenase: pruA.
  L-erythro-4-Hydroxyglutamate <=> L-4-Hydroxyglutamate semialdehyde. L-erythro-4-Hydroxyglutamate + NADH + H+ <=> L-4-Hydroxyglutamate semialdehyde + NAD+ + H2O (R05051, EC 1.2.1.88). Catalysed by 1-pyrroline-5-carboxylate dehydrogenase: pruA.
  Glyoxylate <=> Glycolate. Glycolate + Acceptor <=> Glyoxylate + Reduced acceptor (R00476, EC 1.1.99.14). Catalysed by glycolate dehydrogenase FAD-linked subunit: Daura_02505, Daura_11180; glycolate dehydrogenase iron-sulfur subunit: Daura_11170.
  Glycine <=> L-Threonine. L-Threonine <=> Glycine + Acetaldehyde (R00751, EC 4.1.2.48). Catalysed by threonine aldolase: Daura_42895.
  L-Aspartate <=> D-Aspartate (R00491, EC 5.1.1.13). Catalysed by aspartate racemase: Daura_30070.
  Acetate <=> Acetyl adenylate. ATP + Acetate <=> Diphosphate + Acetyl adenylate (R00316, EC 6.2.1.1). Catalysed by acetyl-CoA synthetase: acs, Daura_17930, acsA.
  Acetyl adenylate <=> Acetyl-CoA. Acetyl adenylate + CoA <=> AMP + Acetyl-CoA (R00236, EC 6.2.1.1). Catalysed by acetyl-CoA synthetase: acs, Daura_17930, acsA.
  Acetaldehyde <=> Acetate. Acetaldehyde + NAD+ + H2O <=> Acetate + NADH + H+ (R00710, EC 1.2.1.3). Catalysed by aldehyde dehydrogenase (NAD+): Daura_04455, Daura_41415.
  Acetyl phosphate <=> Acetate. Acetyl phosphate + H2O <=> Acetate + Orthophosphate (R00317, EC 3.6.1.7). Catalysed by acylphosphatase: Daura_14565.
  Pyruvate <=> Acetyl-CoA. Acetyl-CoA + Formate <=> CoA + Pyruvate (R00212, EC 2.3.1.54). Catalysed by formate C-acetyltransferase: pflB (Daura_18255).
  Pyruvate <=> L-Cysteine. L-Cysteine + H2O <=> Hydrogen sulfide + Pyruvate + Ammonia (R00782, EC 4.4.1.1, 4.4.1.13, 4.4.1.28). Catalysed by cystathionine gamma-lyase: Daura_07525, Daura_32545; cysteine-S-conjugate beta-lyase: Daura_39160; L-cysteine desulfidase: Daura_19260.
  L-Cystine <=> Thiocysteine. L-Cystine + H2O <=> Pyruvate + Ammonia + Thiocysteine (R02408, EC 4.4.1.1, 4.4.1.13). Catalysed by cystathionine gamma-lyase: Daura_07525, Daura_32545; cysteine-S-conjugate beta-lyase: Daura_39160.
  D-Alanine <=> D-Alanyl-D-alanine. ATP + 2 D-Alanine <=> ADP + Orthophosphate + D-Alanyl-D-alanine (R01150, EC 6.3.2.4). Catalysed by D-alanine-D-alanine ligase: Daura_07530, Daura_41855.
  Pyruvate <=> Mercaptopyruvate. Mercaptopyruvate + Thioredoxin <=> Hydrogen sulfide + Pyruvate + Thioredoxin disulfide (R03105, EC 2.8.1.2). Catalysed by thiosulfate/3-mercaptopyruvate sulfurtransferase: Daura_00125, Daura_03065, Daura_32655.
  D-Cysteine <=> Pyruvate. D-Cysteine + H2O <=> Hydrogen sulfide + Ammonia + Pyruvate (R01874, EC 4.4.1.15). Catalysed by D-cysteine desulfhydrase: Daura_26725.
  Pyruvate <=> Acetate. Pyruvate + Ubiquinone + H2O <=> Acetate + Ubiquinol + CO2 (R03145, EC 1.2.5.1). Catalysed by pyruvate dehydrogenase (quinone): Daura_11205, Daura_18775, Daura_22145.
  L-Cysteine + [Enzyme]-cysteine <=> [Enzyme]-S-sulfanylcysteine. [Enzyme]-cysteine + L-Cysteine <=> [Enzyme]-S-sulfanylcysteine + L-Alanine (R07460, EC 2.8.1.7). Catalysed by cysteine desulfurase: Daura_07165, Daura_43220.
  3-Sulfino-L-alanine <=> Hypotaurine. 3-Sulfino-L-alanine <=> Hypotaurine + CO2 (R02466, EC 4.1.1.15). Catalysed by glutamate decarboxylase: Daura_31700.
  Taurine <=> L-Cysteate. L-Cysteate <=> Taurine + CO2 (R01682, EC 4.1.1.15). Catalysed by glutamate decarboxylase: Daura_31700.
  Taurine <=> Sulfoacetaldehyde. Taurine + 2-Oxoglutarate <=> Sulfoacetaldehyde + L-Glutamate (R01684, EC 2.6.1.55). Catalysed by taurine---2-oxoglutarate transaminase: Daura_12075.
  Phosphoenolpyruvate <=> Pyruvate. Nucleoside triphosphate + Pyruvate <=> NDP + Phosphoenolpyruvate (R02320, EC 2.7.1.40). Catalysed by pyruvate kinase: pyk.
  Phosphoenolpyruvate <=> Enolpyruvoyl-2-diphospho-5'-guanosine. Phosphoenolpyruvate + GTP <=> Enolpyruvoyl-2-diphospho-5'-guanosine + Diphosphate (R12646, EC 2.7.7.105). Catalysed by 2-phospho-L-lactate/phosphoenolpyruvate guanylyltransferase: cofC.

This pathway is Metabolic pathways - Dactylosporangium aurantiacum.
KEGG pathway daur01100
